One subsystem of SRR9205748.asm1 (Gibbons-Lab/2021_microbiome_course_data), a genome-scale metabolic model of an organism or community that the file does not name: 7 reactions and 6 genes.
The model file names no subsystems; reactions are grouped by the subsystem or pathway that their identifiers have in BiGG, VMH, KEGG or MetaCyc, so a group may be only a fragment of its pathway.

1. Fatty acid  CoA ligase  hexadecanoate, EC 6.2.1.3
   ATP + CoA + Hexadecanoate (n-C16:0) -> AMP + Palmitoyl-CoA (n-C16:0CoA) + Diphosphate  (cytosol)
   Genes: k141_109_57 or k141_2_257 or k141_2_334 or k141_58_94 or k141_64_176 or k141_81_19

2. Fatty acid  CoA ligase  hexadecenoate
   ATP + CoA + Hexadecenoate (n-C16:1) -> AMP + Hexadecenoyl-CoA (n-C16:1CoA) + Diphosphate  (cytosol)
   Genes: k141_109_57 or k141_2_257 or k141_2_334 or k141_58_94 or k141_64_176 or k141_81_19

3. Fatty acid  CoA ligase  octadecanoate, EC 6.2.1.3
   ATP + CoA + Octadecanoate (n-C18:0) -> AMP + Diphosphate + Stearoyl-CoA (n-C18:0CoA)  (cytosol)
   Genes: k141_109_57 or k141_2_257 or k141_2_334 or k141_58_94 or k141_64_176 or k141_81_19

4. Fatty acid  CoA ligase  octadecenoate
   ATP + CoA + Octadecenoate (n-C18:1) -> AMP + Octadecenoyl-CoA (n-C18:1CoA) + Diphosphate  (cytosol)
   Genes: k141_109_57 or k141_2_257 or k141_2_334 or k141_58_94 or k141_64_176 or k141_81_19

5. Fatty-acid--CoA ligase
   ATP + CoA + Vaccenic acid -> AMP + Diphosphate + Vaccenyl coenzyme A  (cytosol)
   Genes: k141_2_334 or k141_64_176 or k141_81_19

6. Linoleic acid:CoA ligase (AMP-forming), EC 6.2.1.3
   ATP + CoA + Linoleic acid (all cis C18:2) n-6 -> AMP + Linoleic coenzyme A + Diphosphate  (cytosol)
   Genes: k141_109_57 or k141_2_257 or k141_2_334 or k141_58_94 or k141_64_176 or k141_81_19

7. Fatty-acid--CoA ligase (octanoate), EC 6.2.1.3
   ATP + CoA + Octanoate (n-C8:0) -> AMP + Octanoyl-CoA (n-C8:0CoA) + Diphosphate  (cytosol)
   Genes: k141_109_57 or k141_2_257 or k141_2_334 or k141_58_94 or k141_64_176 or k141_81_19

Genes: k141_109_57, k141_2_257, k141_2_334, k141_58_94, k141_64_176, k141_81_19

Subsystem: Fatty acid activation